One subsystem of Path2Models BMID000000141473, a genome-scale metabolic model of Shigella dysenteriae serotype 1 (strain Sd197): 11 reactions and 22 genes.
The model assigns no subsystems; reactions are grouped by the KEGG pathway of their KEGG reaction, so a group may be only a fragment of its pathway. Arrows are two-way because the pipeline did not curate directions.

- H2O + citraconate(2-) ⇌ D-erythro-3-methylmalate(2-) in the intracellular. R03898 (EC 4.2.1.35), encoded by SDY_0098 or SDY_0099.
- NADH(2-) + CO(2) + 2-oxobutanoate ⇌ D-erythro-3-methylmalate(2-) + NAD(+) in the intracellular. (2R,3S)-3-methylmalate:NAD+ oxidoreductase (EC 1.1.1.85, 1.1.1.n5), encoded by SDY_0100.
- H2O + citraconate(2-) ⇌ D-citramalate(2-) in the intracellular. (R)-2-Methylmalate hydro-lyase (EC 4.2.1.35), encoded by SDY_0098 or SDY_0099.
- H(+) + 2 pyruvate ⇌ CO(2) + 2-acetyllactate in the intracellular. pyruvate:pyruvate acetaldehydetransferase (decarboxylating) (EC 2.2.1.6, 4.1.3.18), encoded by SDY_0107 or SDY_0108 or SDY_3979 or SDY_3980 or SDY_4154 or SDY_4155 or MetaCyc_GJEW_107_MONOMER or MetaCyc_GJEW_108_MONOMER or MetaCyc_GJEW_3975_MONOMER or MetaCyc_GJEW_3976_MONOMER or MetaCyc_GJEW_4150_MONOMER or MetaCyc_GJEW_4151_MONOMER.
- H(+) + 2-methyl-3-oxosuccinate(2-) ⇌ CO(2) + 2-oxobutanoate in the intracellular. methyloxaloacetate carboxy-lyase (2-oxobutanoate-forming) (EC 1.1.1.n5, 4.1.1.3), no gene assigned.
- CoA + itaconate(2-) + ATP ⇌ itaconyl-CoA(5-) + ADP + phosphate in the intracellular. Itaconate:CoA ligase (ADP-forming) (EC 6.2.1.5), encoded by SDY_0666 or SDY_0667.
- pyruvate + acetate ⇌ L-citramalate(2-) in the intracellular. (2S)-2-hydroxy-2-methylbutanedioate pyruvate-lyase (acetate-forming) (EC 4.1.3.22), no gene assigned.
- L-citramalate(2-) ⇌ mesaconate + H2O in the intracellular. (S)-2-Methylmalate hydro-lyase (EC 4.2.1.34), no gene assigned.
- mesaconate + NH4(+) ⇌ threo-3-methyl-L-aspartate(1-) in the intracellular. L-threo-3-Methylaspartate ammonia-lyase (EC 4.3.1.2), encoded by SDY_0673 or MetaCyc_GJEW_669_MONOMER.
- L-glutamate ⇌ threo-3-methyl-L-aspartate(1-) in the intracellular. L-threo-3-Methylaspartate carboxy-aminomethylmutase (EC 5.4.99.1), encoded by SDY_0676 or MetaCyc_GJEW_671_MONOMER or MetaCyc_GJEW_672_MONOMER.
- H(+) + threo-3-methyl-L-aspartate(1-) + 2-oxoglutarate ⇌ H(+) + 2-methyl-3-oxosuccinate(2-) + L-glutamate in the intracellular. R04269, no gene assigned.

Subsystem: C5-Branched dibasic acid metabolism